reduced_model_ZeLa_P2_Bio146 (LewisLabUCSD/iCHO3K): TAURINE AND HYPOTAURINE METABOLISM
Organism: an organism or community that the file does not name
7 reactions and 7 genes.

- H+ + 3-sulfino-l-alanine → co2 + hypotaurine; 2-aminoethanesulfinic acid in the cytosol. 3-Sulfino-L-alanine carboxy-lyase (EC 4.1.1.29), encoded by Csad.
- H+ + 3-sulfino-l-alanine ⇌ co2 + hypotaurine; 2-aminoethanesulfinic acid in the cytosol. 3-Sulfino-L-alanine carboxy-lyase, reversible, encoded by Gadl1 or Gad1 or Gad2.
- H+ + o2 + NADPH + hypotaurine; 2-aminoethanesulfinic acid → h2o + NADP+ + taurine c2h7no3s in the cytosol. Hypotaurine oxidase, encoded by Fmo1.
- 2 sodium [cytosol] + chloride [cytosol] + taurine c2h7no3s [cytosol] ⇌ 2 sodium [peroxisome] + chloride [peroxisome] + taurine c2h7no3s [peroxisome]. taurine transport (sodium symport) (cytosol to peroxisome), encoded by Slc6a6.
- o2 + 2 3-sulfino-l-alanine → 2 l-cysteate in the cytosol. cysteinesulfinic acid oxidase, no gene assigned.
- H+ + l-cysteate → co2 + taurine c2h7no3s in the cytosol. 3-Sulfoalanine carboxy-lyase (EC 4.1.1.15, 4.1.1.29), encoded by Csad or Gad1.
- o2 + cysteamine → H+ + hypotaurine; 2-aminoethanesulfinic acid in the cytosol. Cysteamine dioxygenase (EC 1.13.11.19), encoded by LOC113833430.

Genes: Csad, Gadl1, Gad1, Gad2, LOC113833430, Fmo1, Slc6a6